A KEGG organism pathway
Organism: Sphingopyxis sp. YF1 (Prokaryotes > Bacteria > Alphaproteobacteria > Sphingopyxis)
Derived from the reference map by orthology, which does not show that the pathway is active here.

Genes:
  EAO27_16510: 16S ribosomal RNA [K01977]
  EAO27_16920: 16S ribosomal RNA [K01977]
  EAO27_16495: 23S ribosomal RNA [K01980]
  EAO27_16905: 23S ribosomal RNA [K01980]
  rrf (EAO27_16490): (GenBank) 5S ribosomal RNA [K01985]
  rrf (EAO27_16900): (GenBank) 5S ribosomal RNA [K01985]
  EAO27_09920: 30S ribosomal protein S1 [K02945]
  rpsB (EAO27_03450): (GenBank) 30S ribosomal protein S2 [K02967]
  EAO27_17780: 30S ribosomal protein S3 [K02982]
  EAO27_06295: 30S ribosomal protein S4 [K02986]
  EAO27_17725: 30S ribosomal protein S5 [K02988]
  EAO27_11575: 30S ribosomal protein S6 [K02990]
  EAO27_17830: 30S ribosomal protein S7 [K02992]
  EAO27_17740: 30S ribosomal protein S8 [K02994]
  EAO27_01895: 30S ribosomal protein S9 [K02996]
  EAO27_17815: 30S ribosomal protein S10 [K02946]
  EAO27_15035: 30S ribosomal protein S11 [K02948]
  EAO27_17835: 30S ribosomal protein S12 [K02950]
  EAO27_15030: 30S ribosomal protein S13 [K02952]
  EAO27_17745: 30S ribosomal protein S14 [K02954]
  EAO27_15190: 30S ribosomal protein S15 [K02956]
  EAO27_15460: 30S ribosomal protein S16 [K02959]
  EAO27_17765: 30S ribosomal protein S17 [K02961]
  rpsR (EAO27_11580): (GenBank) 30S ribosomal protein S18 [K02963]
  EAO27_17790: 30S ribosomal protein S19 [K02965]
  EAO27_20590: 30S ribosomal protein S20 [K02968]
  rpsU (EAO27_04505): (GenBank) 30S ribosomal protein S21 [K02970]
  EAO27_03980: 50S ribosomal protein L1 [K02863]
  EAO27_17795: 50S ribosomal protein L2 [K02886]
  EAO27_17810: 50S ribosomal protein L3 [K02906]
  EAO27_17805: 50S ribosomal protein L4 [K02926]
  EAO27_17750: 50S ribosomal protein L5 [K02931]
  EAO27_17735: 50S ribosomal protein L6 [K02933]
  EAO27_11585: 50S ribosomal protein L9 [K02939]
  EAO27_04045: 50S ribosomal protein L10 [K02864]
  rplK (EAO27_03975): (GenBank) 50S ribosomal protein L11 [K02867]
  EAO27_04050: 50S ribosomal protein L7/L12 [K02935]
  EAO27_01890: 50S ribosomal protein L13 [K02871]
  EAO27_17760: 50S ribosomal protein L14 [K02874]
  EAO27_17710: 50S ribosomal protein L15 [K02876]
  EAO27_17775: 50S ribosomal protein L16 [K02878]
  EAO27_15045: 50S ribosomal protein L17 [K02879]
  EAO27_17730: 50S ribosomal protein L18 [K02881]
  EAO27_15420: 50S ribosomal protein L19 [K02884]
  EAO27_17585: 50S ribosomal protein L20 [K02887]
  rplU (EAO27_15615): (GenBank) 50S ribosomal protein L21 [K02888]
  EAO27_17785: 50S ribosomal protein L22 [K02890]
  EAO27_17800: 50S ribosomal protein L23 [K02892]
  EAO27_17755: 50S ribosomal protein L24 [K02895]
  EAO27_05090: 50S ribosomal protein L25/general stress protein Ctc [K02897]
  EAO27_15620: 50S ribosomal protein L27 [K02899]
  EAO27_20405: 50S ribosomal protein L28 [K02902]
  EAO27_17770: 50S ribosomal protein L29 [K02904]
  EAO27_17720: 50S ribosomal protein L30 [K02907]
  EAO27_03505: 50S ribosomal protein L31 [K02909]
  EAO27_04395: 50S ribosomal protein L32 [K02911]
  rpmG (EAO27_17530): (GenBank) 50S ribosomal protein L33 [K02913]
  EAO27_00090: 50S ribosomal protein L34 [K02914]
  EAO27_17580: 50S ribosomal protein L35 [K02916]
  EAO27_17080: 50S ribosomal protein L36 [K02919]

This pathway is Ribosome - Sphingopyxis sp. YF1.
KEGG pathway spyf03010
Class: Genetic Information Processing > Translation
